A KEGG organism pathway
Organism: Gluconacetobacter diazotrophicus PA1 5 (Brazil) (Prokaryotes > Bacteria > Alphaproteobacteria > Gluconacetobacter) (part 1 of 7)
The steps and any description are KEGG's general ones. This genome's genes are matched to them by orthology.

## Reaction sequence 1
(1) Acetyl-[acyl-carrier protein] + Malonyl-[acyl-carrier protein] <=> Acetoacetyl-[acp]. Acetyl-[acyl-carrier protein] + Malonyl-[acyl-carrier protein] <=> Acetoacetyl-[acp] + CO2 + Acyl-carrier protein (R04355, EC 2.3.1.179). Catalysed by 3-oxoacyl-[acyl-carrier-protein] synthase II: GDI1110, fabF (GDI2941).
(2) Acetoacetyl-[acp] <=> (3R)-3-Hydroxybutanoyl-[acyl-carrier protein]. (3R)-3-Hydroxybutanoyl-[acyl-carrier protein] + NADP+ <=> Acetoacetyl-[acp] + NADPH + H+ (R04533, EC 1.1.1.100). Catalysed by 3-oxoacyl-[acyl-carrier protein] reductase: GDI0231, GDI0899, GDI1733, GDI2672, GDI2730, fabG (GDI2943), fabG (GDI3003).
(3) (3R)-3-Hydroxybutanoyl-[acyl-carrier protein] <=> But-2-enoyl-[acyl-carrier protein]. (3R)-3-Hydroxybutanoyl-[acyl-carrier protein] <=> But-2-enoyl-[acyl-carrier protein] + H2O (R04428, EC 4.2.1.59). Catalysed by 3-hydroxyacyl-[acyl-carrier-protein] dehydratase: fabZ (GDI2142), fabZ (GDI3006).
(4) But-2-enoyl-[acyl-carrier protein] <=> Butyryl-[acp]. Butyryl-[acp] + NAD+ <=> But-2-enoyl-[acyl-carrier protein] + NADH + H+ (R04429, EC 1.3.1.9). Catalysed by enoyl-[acyl-carrier protein] reductase I: fabI (GDI3231); enoyl-[acyl-carrier protein] reductase II: GDI1910. Alternatively: Butyryl-[acp] + NADP+ <=> But-2-enoyl-[acyl-carrier protein] + NADPH + H+ (R04430, EC 1.3.1.10). Catalysed by enoyl-[acyl-carrier protein] reductase I: fabI.
(5) Butyryl-[acp] + Malonyl-[acyl-carrier protein] <=> 3-Oxohexanoyl-[acp]. Butyryl-[acp] + Malonyl-[acyl-carrier protein] <=> 3-Oxohexanoyl-[acp] + CO2 + Acyl-carrier protein (R04952, EC 2.3.1.179). Catalysed by 3-oxoacyl-[acyl-carrier-protein] synthase II: GDI1110, fabF.
(6) 3-Oxohexanoyl-[acp] <=> (3R)-3-Hydroxyhexanoyl-[acyl-carrier protein]. (3R)-3-Hydroxyhexanoyl-[acyl-carrier protein] + NADP+ <=> 3-Oxohexanoyl-[acp] + NADPH + H+ (R04953, EC 1.1.1.100). Catalysed by 3-oxoacyl-[acyl-carrier protein] reductase: GDI0231, GDI0899, GDI1733, GDI2672, GDI2730, fabG.
(7) (3R)-3-Hydroxyhexanoyl-[acyl-carrier protein] <=> trans-Hex-2-enoyl-[acp]. (3R)-3-Hydroxyhexanoyl-[acyl-carrier protein] <=> trans-Hex-2-enoyl-[acp] + H2O (R04954, EC 4.2.1.59). Catalysed by 3-hydroxyacyl-[acyl-carrier-protein] dehydratase: fabZ.
(8) trans-Hex-2-enoyl-[acp] <=> Hexanoyl-[acp]. Hexanoyl-[acp] + NAD+ <=> trans-Hex-2-enoyl-[acp] + NADH + H+ (R04955, EC 1.3.1.9). Catalysed by enoyl-[acyl-carrier protein] reductase I: fabI; enoyl-[acyl-carrier protein] reductase II: GDI1910. Alternatively: Hexanoyl-[acp] + NADP+ <=> trans-Hex-2-enoyl-[acp] + NADPH + H+ (R04956, EC 1.3.1.10). Catalysed by enoyl-[acyl-carrier protein] reductase I: fabI.
(9) Hexanoyl-[acp] + Malonyl-[acyl-carrier protein] <=> 3-Oxooctanoyl-[acp]. Hexanoyl-[acp] + Malonyl-[acyl-carrier protein] <=> 3-Oxooctanoyl-[acp] + CO2 + Acyl-carrier protein (R04957, EC 2.3.1.179). Catalysed by 3-oxoacyl-[acyl-carrier-protein] synthase II: GDI1110, fabF.
(10) 3-Oxooctanoyl-[acp] <=> (3R)-3-Hydroxyoctanoyl-[acyl-carrier protein]. (3R)-3-Hydroxyoctanoyl-[acyl-carrier protein] + NADP+ <=> 3-Oxooctanoyl-[acp] + NADPH + H+ (R04536, EC 1.1.1.100). Catalysed by 3-oxoacyl-[acyl-carrier protein] reductase: GDI0231, GDI0899, GDI1733, GDI2672, GDI2730, fabG.
(11) (3R)-3-Hydroxyoctanoyl-[acyl-carrier protein] <=> trans-Oct-2-enoyl-[acp]. (3R)-3-Hydroxyoctanoyl-[acyl-carrier protein] <=> trans-Oct-2-enoyl-[acp] + H2O (R04537, EC 4.2.1.59). Catalysed by 3-hydroxyacyl-[acyl-carrier-protein] dehydratase: fabZ.
(12) trans-Oct-2-enoyl-[acp] <=> Octanoyl-[acp]. Octanoyl-[acp] + NAD+ <=> trans-Oct-2-enoyl-[acp] + NADH + H+ (R04958, EC 1.3.1.9). Catalysed by enoyl-[acyl-carrier protein] reductase I: fabI; enoyl-[acyl-carrier protein] reductase II: GDI1910. Alternatively: Octanoyl-[acp] + NADP+ <=> trans-Oct-2-enoyl-[acp] + NADPH + H+ (R04959, EC 1.3.1.10). Catalysed by enoyl-[acyl-carrier protein] reductase I: fabI.
(13) Octanoyl-[acp] + Malonyl-[acyl-carrier protein] <=> 3-Oxodecanoyl-[acp]. Octanoyl-[acp] + Malonyl-[acyl-carrier protein] <=> 3-Oxodecanoyl-[acp] + CO2 + Acyl-carrier protein (R04960, EC 2.3.1.179). Catalysed by 3-oxoacyl-[acyl-carrier-protein] synthase II: GDI1110, fabF.
(14) 3-Oxodecanoyl-[acp] <=> (3R)-3-Hydroxydecanoyl-[acyl-carrier protein]. (3R)-3-Hydroxydecanoyl-[acyl-carrier protein] + NADP+ <=> 3-Oxodecanoyl-[acp] + NADPH (R04534, EC 1.1.1.100). Catalysed by 3-oxoacyl-[acyl-carrier protein] reductase: GDI0231, GDI0899, GDI1733, GDI2672, GDI2730, fabG.
(15) (3R)-3-Hydroxydecanoyl-[acyl-carrier protein] <=> trans-Dec-2-enoyl-[acp]. (3R)-3-Hydroxydecanoyl-[acyl-carrier protein] <=> trans-Dec-2-enoyl-[acp] + H2O (R04535, EC 4.2.1.59). Catalysed by 3-hydroxyacyl-[acyl-carrier-protein] dehydratase: fabZ.
(16) trans-Dec-2-enoyl-[acp] <=> Decanoyl-[acp]. Decanoyl-[acp] + NAD+ <=> trans-Dec-2-enoyl-[acp] + NADH + H+ (R04961, EC 1.3.1.9). Catalysed by enoyl-[acyl-carrier protein] reductase I: fabI; enoyl-[acyl-carrier protein] reductase II: GDI1910. Alternatively: Decanoyl-[acp] + NADP+ <=> trans-Dec-2-enoyl-[acp] + NADPH + H+ (R04962, EC 1.3.1.10). Catalysed by enoyl-[acyl-carrier protein] reductase I: fabI.
(17) Decanoyl-[acp] + Malonyl-[acyl-carrier protein] <=> 3-Oxododecanoyl-[acp]. Decanoyl-[acp] + Malonyl-[acyl-carrier protein] <=> 3-Oxododecanoyl-[acp] + CO2 + Acyl-carrier protein (R04963, EC 2.3.1.179). Catalysed by 3-oxoacyl-[acyl-carrier-protein] synthase II: GDI1110, fabF.
(18) 3-Oxododecanoyl-[acp] <=> (3R)-3-Hydroxydodecanoyl-[acyl-carrier protein]. (3R)-3-Hydroxydodecanoyl-[acyl-carrier protein] + NADP+ <=> 3-Oxododecanoyl-[acp] + NADPH + H+ (R04964, EC 1.1.1.100). Catalysed by 3-oxoacyl-[acyl-carrier protein] reductase: GDI0231, GDI0899, GDI1733, GDI2672, GDI2730, fabG.
(19) (3R)-3-Hydroxydodecanoyl-[acyl-carrier protein] <=> trans-Dodec-2-enoyl-[acp]. (3R)-3-Hydroxydodecanoyl-[acyl-carrier protein] <=> trans-Dodec-2-enoyl-[acp] + H2O (R04965, EC 4.2.1.59). Catalysed by 3-hydroxyacyl-[acyl-carrier-protein] dehydratase: fabZ.
(20) trans-Dodec-2-enoyl-[acp] <=> Dodecanoyl-[acyl-carrier protein]. Dodecanoyl-[acyl-carrier protein] + NAD+ <=> trans-Dodec-2-enoyl-[acp] + NADH + H+ (R04724, EC 1.3.1.9). Catalysed by enoyl-[acyl-carrier protein] reductase I: fabI; enoyl-[acyl-carrier protein] reductase II: GDI1910. Alternatively: Dodecanoyl-[acyl-carrier protein] + NADP+ <=> trans-Dodec-2-enoyl-[acp] + NADPH + H+ (R04725, EC 1.3.1.10). Catalysed by enoyl-[acyl-carrier protein] reductase I: fabI.
(21) Dodecanoyl-[acyl-carrier protein] + Malonyl-[acyl-carrier protein] <=> 3-Oxotetradecanoyl-[acp]. Dodecanoyl-[acyl-carrier protein] + Malonyl-[acyl-carrier protein] <=> 3-Oxotetradecanoyl-[acp] + CO2 + Acyl-carrier protein (R04726, EC 2.3.1.179). Catalysed by 3-oxoacyl-[acyl-carrier-protein] synthase II: GDI1110, fabF.
(22) 3-Oxotetradecanoyl-[acp] <=> (3R)-3-Hydroxytetradecanoyl-[acyl-carrier protein]. (3R)-3-Hydroxytetradecanoyl-[acyl-carrier protein] + NADP+ <=> 3-Oxotetradecanoyl-[acp] + NADPH + H+ (R04566, EC 1.1.1.100). Catalysed by 3-oxoacyl-[acyl-carrier protein] reductase: GDI0231, GDI0899, GDI1733, GDI2672, GDI2730, fabG.
(23) (3R)-3-Hydroxytetradecanoyl-[acyl-carrier protein] <=> trans-Tetradec-2-enoyl-[acp]. (3R)-3-Hydroxytetradecanoyl-[acyl-carrier protein] <=> trans-Tetradec-2-enoyl-[acp] + H2O (R04568, EC 4.2.1.59). Catalysed by 3-hydroxyacyl-[acyl-carrier-protein] dehydratase: fabZ.
(24) trans-Tetradec-2-enoyl-[acp] <=> Tetradecanoyl-[acp]. Tetradecanoyl-[acp] + NAD+ <=> trans-Tetradec-2-enoyl-[acp] + NADH + H+ (R04966, EC 1.3.1.9). Catalysed by enoyl-[acyl-carrier protein] reductase I: fabI; enoyl-[acyl-carrier protein] reductase II: GDI1910. Alternatively: Tetradecanoyl-[acp] + NADP+ <=> trans-Tetradec-2-enoyl-[acp] + NADPH + H+ (R04967, EC 1.3.1.10). Catalysed by enoyl-[acyl-carrier protein] reductase I: fabI.
(25) Tetradecanoyl-[acp] + Malonyl-[acyl-carrier protein] <=> 3-Oxohexadecanoyl-[acp]. Tetradecanoyl-[acp] + Malonyl-[acyl-carrier protein] <=> 3-Oxohexadecanoyl-[acp] + CO2 + Acyl-carrier protein (R04968, EC 2.3.1.179). Catalysed by 3-oxoacyl-[acyl-carrier-protein] synthase II: GDI1110, fabF.
(26) 3-Oxohexadecanoyl-[acp] <=> (3R)-3-Hydroxypalmitoyl-[acyl-carrier protein]. (3R)-3-Hydroxypalmitoyl-[acyl-carrier protein] + NADP+ <=> 3-Oxohexadecanoyl-[acp] + NADPH + H+ (R04543, EC 1.1.1.100). Catalysed by 3-oxoacyl-[acyl-carrier protein] reductase: GDI0231, GDI0899, GDI1733, GDI2672, GDI2730, fabG.
(27) (3R)-3-Hydroxypalmitoyl-[acyl-carrier protein] <=> trans-Hexadec-2-enoyl-[acp]. (3R)-3-Hydroxypalmitoyl-[acyl-carrier protein] <=> trans-Hexadec-2-enoyl-[acp] + H2O (R04544, EC 4.2.1.59). Catalysed by 3-hydroxyacyl-[acyl-carrier-protein] dehydratase: fabZ.
(28) trans-Hexadec-2-enoyl-[acp] <=> Hexadecanoyl-[acp]. Hexadecanoyl-[acp] + NAD+ <=> trans-Hexadec-2-enoyl-[acp] + NADH + H+ (R04969, EC 1.3.1.9). Catalysed by enoyl-[acyl-carrier protein] reductase I: fabI; enoyl-[acyl-carrier protein] reductase II: GDI1910. Alternatively: Hexadecanoyl-[acp] + NADP+ <=> trans-Hexadec-2-enoyl-[acp] + NADPH + H+ (R04970, EC 1.3.1.10). Catalysed by enoyl-[acyl-carrier protein] reductase I: fabI.

## Reaction sequence 2
(1) Acetyl-CoA + Oxaloacetate <=> Citrate. Citrate + CoA <=> Acetyl-CoA + H2O + Oxaloacetate (R00351, EC 2.3.3.1). Catalysed by citrate synthase: GDI1830.
(2) Citrate <=> Isocitrate. Citrate <=> cis-Aconitate + H2O (R01325, EC 4.2.1.3). Catalysed by aconitate hydratase: acnA (GDI1355). Then: Isocitrate <=> cis-Aconitate + H2O (R01900, EC 4.2.1.3). Catalysed by aconitate hydratase: acnA. Alternatively: Citrate <=> Isocitrate (R01324, EC 4.2.1.3). Catalysed by aconitate hydratase: acnA.
(3) Isocitrate <=> 2-Oxoglutarate. Isocitrate + NADP+ <=> Oxalosuccinate + NADPH + H+ (R01899, EC 1.1.1.42). Catalysed by isocitrate dehydrogenase: icd (GDI0904). Then: Oxalosuccinate <=> 2-Oxoglutarate + CO2 (R00268, EC 1.1.1.42). Catalysed by isocitrate dehydrogenase: icd. Alternatively: Isocitrate + NADP+ <=> 2-Oxoglutarate + CO2 + NADPH + H+ (R00267, EC 1.1.1.42). Catalysed by isocitrate dehydrogenase: icd. Alternatively: Isocitrate + NAD+ <=> 2-Oxoglutarate + CO2 + NADH + H+ (R00709, EC 1.1.1.41). Catalysed by isocitrate dehydrogenase (NAD+): GDI1991.
(4) 2-Oxoglutarate + Enzyme N6-(lipoyl)lysine => [Dihydrolipoyllysine-residue succinyltransferase] S-succinyldihydrolipoyllysine. 2-Oxoglutarate + Thiamin diphosphate <=> 3-Carboxy-1-hydroxypropyl-ThPP + CO2 (R00621, EC 1.2.4.2). Catalysed by 2-oxoglutarate dehydrogenase E1 component: sucA (GDI1416). Then: 3-Carboxy-1-hydroxypropyl-ThPP + Enzyme N6-(lipoyl)lysine <=> [Dihydrolipoyllysine-residue succinyltransferase] S-succinyldihydrolipoyllysine + Thiamin diphosphate (R03316, EC 1.2.4.2). Catalysed by 2-oxoglutarate dehydrogenase E1 component: sucA. Alternatively: 2-Oxoglutarate + Enzyme N6-(lipoyl)lysine <=> [Dihydrolipoyllysine-residue succinyltransferase] S-succinyldihydrolipoyllysine + CO2 (R01700, EC 1.2.4.2). Catalysed by 2-oxoglutarate dehydrogenase E1 component: sucA.
(5) [Dihydrolipoyllysine-residue succinyltransferase] S-succinyldihydrolipoyllysine => Succinyl-CoA + Enzyme N6-(dihydrolipoyl)lysine. Succinyl-CoA + Enzyme N6-(dihydrolipoyl)lysine <=> CoA + [Dihydrolipoyllysine-residue succinyltransferase] S-succinyldihydrolipoyllysine (R02570, EC 2.3.1.61). Catalysed by 2-oxoglutarate dehydrogenase E2 component (dihydrolipoamide succinyltransferase): sucB (GDI1417).
(6) Enzyme N6-(dihydrolipoyl)lysine <=> Enzyme N6-(lipoyl)lysine. Enzyme N6-(dihydrolipoyl)lysine + NAD+ <=> Enzyme N6-(lipoyl)lysine + NADH + H+ (R07618, EC 1.8.1.4). Catalysed by dihydrolipoyl dehydrogenase: sucC (GDI1418), lpdA (GDI1942).
(7) Succinyl-CoA <=> Succinate. ATP + Succinate + CoA <=> ADP + Orthophosphate + Succinyl-CoA (R00405, EC 6.2.1.5). Catalysed by succinyl-CoA synthetase alpha subunit: sucD (GDI2952); succinyl-CoA synthetase beta subunit: sucC (GDI2951). Alternatively: Succinyl-CoA + Acetate <=> Acetyl-CoA + Succinate (R10343, EC 2.8.3.18). Catalysed by succinyl-CoA:acetate CoA-transferase: GDI1836.
(8) Succinate <=> Fumarate. Quinone + Succinate <=> Hydroquinone + Fumarate (R02164, EC 1.3.5.1). Catalysed by succinate dehydrogenase flavoprotein subunit: sdhA (GDI1404); succinate dehydrogenase iron-sulfur subunit: sdhB (GDI1403); succinate dehydrogenase cytochrome b subunit: sdhC (GDI1406); succinate dehydrogenase membrane anchor subunit: sdhD (GDI1405).
(9) Fumarate <=> (S)-Malate. (S)-Malate <=> Fumarate + H2O (R01082, EC 4.2.1.2). Catalysed by fumarate hydratase, class I: fumA (GDI0870); fumarate hydratase, class II: fumC (GDI0852).
(10) (S)-Malate <=> Oxaloacetate. (S)-Malate + Quinone <=> Oxaloacetate + Hydroquinone (R00361, EC 1.1.5.4). Catalysed by malate dehydrogenase (quinone): mqo (GDI2161).

## Reaction sequence 3
(1) beta-D-Glucose 6-phosphate <=> D-Glucono-1,5-lactone 6-phosphate. beta-D-Glucose 6-phosphate + NADP+ <=> D-Glucono-1,5-lactone 6-phosphate + NADPH + H+ (R02736, EC 1.1.1.363, 1.1.1.49). Catalysed by glucose-6-phosphate 1-dehydrogenase: zwf (GDI0288), zwf (GDI1408), zwf (GDI3177). Alternatively: beta-D-Glucose 6-phosphate + NAD+ <=> D-Glucono-1,5-lactone 6-phosphate + NADH + H+ (R10907, EC 1.1.1.363). Catalysed by glucose-6-phosphate 1-dehydrogenase: zwf.
(2) D-Glucono-1,5-lactone 6-phosphate <=> 6-Phospho-D-gluconate. D-Glucono-1,5-lactone 6-phosphate + H2O <=> 6-Phospho-D-gluconate (R02035, EC 3.1.1.31). Catalysed by 6-phosphogluconolactonase: pgl (GDI0291); 6-phosphogluconolactonase: pgl (GDI1907).
(3) 6-Phospho-D-gluconate <=> D-Ribulose 5-phosphate. 6-Phospho-D-gluconate + NADP+ <=> D-Ribulose 5-phosphate + CO2 + NADPH + H+ (R01528, EC 1.1.1.44). Catalysed by 6-phosphogluconate dehydrogenase: gnd (GDI0287). Alternatively: 6-Phospho-D-gluconate + NAD+ <=> D-Ribulose 5-phosphate + CO2 + NADH + H+ (R10221, EC 1.1.1.343). Catalysed by 6-phosphogluconate dehydrogenase: gnd.
(4) D-Ribulose 5-phosphate <=> D-Xylulose 5-phosphate (R01529, EC 5.1.3.1). Catalysed by ribulose-phosphate 3-epimerase: GDI2382.
(5) From the product of step 3: D-Ribulose 5-phosphate <=> D-Ribose 5-phosphate. D-Ribose 5-phosphate <=> D-Ribulose 5-phosphate (R01056, EC 5.3.1.6). Catalysed by ribose 5-phosphate isomerase A: rpiA (GDI0292).
(6) D-Ribose 5-phosphate + D-Xylulose 5-phosphate <=> Sedoheptulose 7-phosphate + D-Glyceraldehyde 3-phosphate. Sedoheptulose 7-phosphate + D-Glyceraldehyde 3-phosphate <=> D-Ribose 5-phosphate + D-Xylulose 5-phosphate (R01641, EC 2.2.1.1). Catalysed by transketolase: GDI0241, tktA (GDI0285), cbbT (GDI2301), GDI3010, GDI3011.
(7) Sedoheptulose 7-phosphate + D-Glyceraldehyde 3-phosphate <=> D-Erythrose 4-phosphate + D-Fructose 6-phosphate (R08575, EC 2.2.1.2). Catalysed by transaldolase / glucose-6-phosphate isomerase: tal (GDI0286).
(8) D-Erythrose 4-phosphate + D-Xylulose 5-phosphate <=> D-Fructose 6-phosphate + D-Glyceraldehyde 3-phosphate. D-Fructose 6-phosphate + D-Glyceraldehyde 3-phosphate <=> D-Erythrose 4-phosphate + D-Xylulose 5-phosphate (R01067, EC 2.2.1.1). Catalysed by transketolase: GDI0241, tktA, cbbT, GDI3010, GDI3011.
(9) D-Fructose 6-phosphate <=> alpha-D-Glucose 6-phosphate. alpha-D-Glucose 6-phosphate <=> D-Fructose 6-phosphate (R13199, EC 5.3.1.9). Catalysed by transaldolase / glucose-6-phosphate isomerase: tal.
(10) alpha-D-Glucose 6-phosphate <=> beta-D-Glucose 6-phosphate (R02739, EC 5.3.1.9). Catalysed by transaldolase / glucose-6-phosphate isomerase: tal.

## Reaction sequence 4
(1) Pyruvate <=> (S)-2-Acetolactate. (S)-2-Acetolactate + CO2 <=> 2 Pyruvate (R00226, EC 2.2.1.6). Catalysed by acetolactate synthase I/II/III large subunit: ilvI (GDI0022), GDI2731; acetolactate synthase I/III small subunit: ilvH (GDI0023).
(2) (S)-2-Acetolactate <=> 3-Hydroxy-3-methyl-2-oxobutanoic acid (R05071, EC 1.1.1.86). Catalysed by ketol-acid reductoisomerase: ilvC (GDI0024).
(3) 3-Hydroxy-3-methyl-2-oxobutanoic acid => (R)-2,3-Dihydroxy-3-methylbutanoate. (R)-2,3-Dihydroxy-3-methylbutanoate + NADP+ <=> 3-Hydroxy-3-methyl-2-oxobutanoic acid + NADPH + H+ (R04440, EC 1.1.1.86). Catalysed by ketol-acid reductoisomerase: ilvC.
* Alternative to steps 2-3: (S)-2-Acetolactate => (R)-2,3-Dihydroxy-3-methylbutanoate. (R)-2,3-Dihydroxy-3-methylbutanoate + NADP+ <=> (S)-2-Acetolactate + NADPH + H+ (R04439, EC 1.1.1.86). Catalysed by ketol-acid reductoisomerase: ilvC.
(4) (R)-2,3-Dihydroxy-3-methylbutanoate <=> 3-Methyl-2-oxobutanoic acid. (R)-2,3-Dihydroxy-3-methylbutanoate <=> 3-Methyl-2-oxobutanoic acid + H2O (R04441, EC 4.2.1.9). Catalysed by dihydroxy-acid dehydratase: GDI3847.
(5) 3-Methyl-2-oxobutanoic acid <=> L-Valine. L-Valine + 2-Oxoglutarate <=> 3-Methyl-2-oxobutanoic acid + L-Glutamate (R01214, EC 2.6.1.42). Catalysed by branched-chain amino acid aminotransferase: ilvE (GDI1184), ilvE (GDI2479).
(6) New starting compound: 2-Oxobutanoate <=> (S)-2-Aceto-2-hydroxybutanoate. Pyruvate + 2-Oxobutanoate <=> (S)-2-Aceto-2-hydroxybutanoate + CO2 (R08648, EC 2.2.1.6). Catalysed by acetolactate synthase I/II/III large subunit: ilvI, GDI2731; acetolactate synthase I/III small subunit: ilvH.
(7) (S)-2-Aceto-2-hydroxybutanoate <=> (R)-3-Hydroxy-3-methyl-2-oxopentanoate (R05069, EC 1.1.1.86). Catalysed by ketol-acid reductoisomerase: ilvC.
(8) (R)-3-Hydroxy-3-methyl-2-oxopentanoate => (R)-2,3-Dihydroxy-3-methylpentanoate. (R)-2,3-Dihydroxy-3-methylpentanoate + NADP+ <=> (R)-3-Hydroxy-3-methyl-2-oxopentanoate + NADPH + H+ (R05068, EC 1.1.1.86). Catalysed by ketol-acid reductoisomerase: ilvC.
(9) (R)-2,3-Dihydroxy-3-methylpentanoate <=> (S)-3-Methyl-2-oxopentanoic acid. (R)-2,3-Dihydroxy-3-methylpentanoate <=> (S)-3-Methyl-2-oxopentanoic acid + H2O (R05070, EC 4.2.1.9). Catalysed by dihydroxy-acid dehydratase: GDI3847.
(10) (S)-3-Methyl-2-oxopentanoic acid <=> L-Isoleucine. L-Isoleucine + 2-Oxoglutarate <=> (S)-3-Methyl-2-oxopentanoic acid + L-Glutamate (R02199, EC 2.6.1.42). Catalysed by branched-chain amino acid aminotransferase: ilvE.

## Reaction sequence 5
(1) 5-Phospho-alpha-D-ribose 1-diphosphate + L-Glutamine <=> 5-Phosphoribosylamine. 5-Phosphoribosylamine + Diphosphate + L-Glutamate <=> L-Glutamine + 5-Phospho-alpha-D-ribose 1-diphosphate + H2O (R01072, EC 2.4.2.14). Catalysed by amidophosphoribosyltransferase: purF (GDI3505).
(2) 5-Phosphoribosylamine <=> 5'-Phosphoribosylglycinamide. ATP + 5-Phosphoribosylamine + Glycine <=> ADP + Orthophosphate + 5'-Phosphoribosylglycinamide (R04144, EC 6.3.4.13). Catalysed by phosphoribosylamine---glycine ligase: garS (GDI3520).
(3) 5'-Phosphoribosylglycinamide <=> 5'-Phosphoribosyl-N-formylglycinamide. 10-Formyltetrahydrofolate + 5'-Phosphoribosylglycinamide <=> Tetrahydrofolate + 5'-Phosphoribosyl-N-formylglycinamide (R04325, EC 2.1.2.2). Catalysed by phosphoribosylglycinamide formyltransferase 1: GDI2013.
(4) 5'-Phosphoribosyl-N-formylglycinamide <=> 2-(Formamido)-N1-(5'-phosphoribosyl)acetamidine. ATP + 5'-Phosphoribosyl-N-formylglycinamide + L-Glutamine + H2O <=> ADP + Orthophosphate + 2-(Formamido)-N1-(5'-phosphoribosyl)acetamidine + L-Glutamate (R04463, EC 6.3.5.3). Catalysed by phosphoribosylformylglycinamidine synthase subunit PurS: purS (GDI1957); phosphoribosylformylglycinamidine synthase subunit PurQ / glutaminase: purQ (GDI1959); phosphoribosylformylglycinamidine synthase subunit PurL: purL (GDI1960).
(5) 2-(Formamido)-N1-(5'-phosphoribosyl)acetamidine <=> Aminoimidazole ribotide. ATP + 2-(Formamido)-N1-(5'-phosphoribosyl)acetamidine <=> ADP + Orthophosphate + Aminoimidazole ribotide (R04208, EC 6.3.3.1). Catalysed by phosphoribosylformylglycinamidine cyclo-ligase: purM (GDI2012).
(6) Aminoimidazole ribotide <=> 5-Carboxyamino-1-(5-phospho-D-ribosyl)imidazole. ATP + Aminoimidazole ribotide + HCO3- <=> ADP + Orthophosphate + 5-Carboxyamino-1-(5-phospho-D-ribosyl)imidazole (R07404, EC 6.3.4.18). Catalysed by 5-(carboxyamino)imidazole ribonucleotide synthase: purK (GDI1724).
(7) 5-Carboxyamino-1-(5-phospho-D-ribosyl)imidazole <=> 1-(5-Phospho-D-ribosyl)-5-amino-4-imidazolecarboxylate (R07405, EC 5.4.99.18). Catalysed by 5-(carboxyamino)imidazole ribonucleotide mutase: purE (GDI1725).
(8) 1-(5-Phospho-D-ribosyl)-5-amino-4-imidazolecarboxylate <=> 1-(5'-Phosphoribosyl)-5-amino-4-(N-succinocarboxamide)-imidazole. ATP + 1-(5-Phospho-D-ribosyl)-5-amino-4-imidazolecarboxylate + L-Aspartate <=> ADP + Orthophosphate + 1-(5'-Phosphoribosyl)-5-amino-4-(N-succinocarboxamide)-imidazole (R04591, EC 6.3.2.6). Catalysed by phosphoribosylaminoimidazole-succinocarboxamide synthase: purC (GDI1956).
(9) 1-(5'-Phosphoribosyl)-5-amino-4-(N-succinocarboxamide)-imidazole <=> 1-(5'-Phosphoribosyl)-5-amino-4-imidazolecarboxamide. 1-(5'-Phosphoribosyl)-5-amino-4-(N-succinocarboxamide)-imidazole <=> Fumarate + 1-(5'-Phosphoribosyl)-5-amino-4-imidazolecarboxamide (R04559, EC 4.3.2.2). Catalysed by adenylosuccinate lyase: purB (GDI1954).
(10) 1-(5'-Phosphoribosyl)-5-amino-4-imidazolecarboxamide <=> 1-(5'-Phosphoribosyl)-5-formamido-4-imidazolecarboxamide. 10-Formyltetrahydrofolate + 1-(5'-Phosphoribosyl)-5-amino-4-imidazolecarboxamide <=> Tetrahydrofolate + 1-(5'-Phosphoribosyl)-5-formamido-4-imidazolecarboxamide (R04560, EC 2.1.2.3). Catalysed by phosphoribosylaminoimidazolecarboxamide formyltransferase / IMP cyclohydrolase: purH (GDI1183).
(11) 1-(5'-Phosphoribosyl)-5-formamido-4-imidazolecarboxamide <=> IMP. IMP + H2O <=> 1-(5'-Phosphoribosyl)-5-formamido-4-imidazolecarboxamide (R01127, EC 3.5.4.10). Catalysed by phosphoribosylaminoimidazolecarboxamide formyltransferase / IMP cyclohydrolase: purH.

## Reaction sequence 6
(1) 5-Phospho-alpha-D-ribose 1-diphosphate <=> 1-(5-Phospho-D-ribosyl)-ATP. 1-(5-Phospho-D-ribosyl)-ATP + Diphosphate <=> ATP + 5-Phospho-alpha-D-ribose 1-diphosphate (R01071, EC 2.4.2.17). Catalysed by ATP phosphoribosyltransferase: hisG (GDI1441); ATP phosphoribosyltransferase regulatory subunit: GDI2256.
(2) 1-(5-Phospho-D-ribosyl)-ATP <=> Phosphoribosyl-AMP. 1-(5-Phospho-D-ribosyl)-ATP + H2O <=> Phosphoribosyl-AMP + Diphosphate (R04035, EC 3.6.1.31). Catalysed by phosphoribosyl-ATP pyrophosphohydrolase: hisE (GDI0068).
(3) Phosphoribosyl-AMP <=> 5-(5-Phospho-D-ribosylaminoformimino)-1-(5-phosphoribosyl)-imidazole-4-carboxamide. Phosphoribosyl-AMP + H2O <=> 5-(5-Phospho-D-ribosylaminoformimino)-1-(5-phosphoribosyl)-imidazole-4-carboxamide (R04037, EC 3.5.4.19). Catalysed by phosphoribosyl-AMP cyclohydrolase: hisI (GDI3267).
(4) 5-(5-Phospho-D-ribosylaminoformimino)-1-(5-phosphoribosyl)-imidazole-4-carboxamide <=> N-(5'-Phospho-D-1'-ribulosylformimino)-5-amino-1-(5''-phospho-D-ribosyl)-4-imidazolecarboxamide (R04640, EC 5.3.1.16). Catalysed by phosphoribosylformimino-5-aminoimidazole carboxamide ribotide isomerase: hisA (GDI0070).
(5) N-(5'-Phospho-D-1'-ribulosylformimino)-5-amino-1-(5''-phospho-D-ribosyl)-4-imidazolecarboxamide <=> D-erythro-1-(Imidazol-4-yl)glycerol 3-phosphate. N-(5'-Phospho-D-1'-ribulosylformimino)-5-amino-1-(5''-phospho-D-ribosyl)-4-imidazolecarboxamide + L-Glutamine <=> D-erythro-1-(Imidazol-4-yl)glycerol 3-phosphate + 1-(5'-Phosphoribosyl)-5-amino-4-imidazolecarboxamide + L-Glutamate (R04558, EC 4.3.2.10). Catalysed by imidazole glycerol-phosphate synthase subunit HisF: hisF (GDI0069); imidazole glycerol-phosphate synthase subunit HisH: hisH (GDI0071).
(6) D-erythro-1-(Imidazol-4-yl)glycerol 3-phosphate <=> 3-(Imidazol-4-yl)-2-oxopropyl phosphate. D-erythro-1-(Imidazol-4-yl)glycerol 3-phosphate <=> 3-(Imidazol-4-yl)-2-oxopropyl phosphate + H2O (R03457, EC 4.2.1.19). Catalysed by imidazoleglycerol-phosphate dehydratase: hisB (GDI0073).
(7) 3-(Imidazol-4-yl)-2-oxopropyl phosphate <=> L-Histidinol phosphate. L-Histidinol phosphate + 2-Oxoglutarate <=> 3-(Imidazol-4-yl)-2-oxopropyl phosphate + L-Glutamate (R03243, EC 2.6.1.9). Catalysed by histidinol-phosphate aminotransferase: GDI0282.
(8) L-Histidinol phosphate <=> L-Histidinol. L-Histidinol phosphate + H2O <=> L-Histidinol + Orthophosphate (R03013, EC 3.1.3.15). Catalysed by histidinol-phosphatase: suhB (GDI1875).
(9) L-Histidinol <=> L-Histidinal. L-Histidinol + NAD+ <=> L-Histidinal + NADH + H+ (R03012, EC 1.1.1.23). Catalysed by histidinol dehydrogenase: hisD (GDI1440).
(10) L-Histidinal <=> L-Histidine. L-Histidinal + H2O + NAD+ <=> L-Histidine + NADH + H+ (R01163, EC 1.1.1.23). Catalysed by histidinol dehydrogenase: hisD.

## Reaction sequence 7
(1) L-Aspartate <=> 4-Phospho-L-aspartate. ATP + L-Aspartate <=> ADP + 4-Phospho-L-aspartate (R00480, EC 2.7.2.4). Catalysed by aspartate kinase: lysC (GDI1909).
(2) 4-Phospho-L-aspartate <=> L-Aspartate 4-semialdehyde. L-Aspartate 4-semialdehyde + Orthophosphate + NADP+ <=> 4-Phospho-L-aspartate + NADPH + H+ (R02291, EC 1.2.1.11). Catalysed by aspartate-semialdehyde dehydrogenase: asd (GDI1407).
(3) L-Aspartate 4-semialdehyde <=> (2S,4S)-4-Hydroxy-2,3,4,5-tetrahydrodipicolinate. L-Aspartate 4-semialdehyde + Pyruvate <=> (2S,4S)-4-Hydroxy-2,3,4,5-tetrahydrodipicolinate + H2O (R10147, EC 4.3.3.7). Catalysed by 4-hydroxy-tetrahydrodipicolinate synthase: dapA (GDI1879), dapA (GDI2715).
(4) (2S,4S)-4-Hydroxy-2,3,4,5-tetrahydrodipicolinate <=> 2,3,4,5-Tetrahydrodipicolinate. 2,3,4,5-Tetrahydrodipicolinate + NAD+ + H2O <=> (2S,4S)-4-Hydroxy-2,3,4,5-tetrahydrodipicolinate + NADH + H+ (R04198, EC 1.17.1.8). Catalysed by 4-hydroxy-tetrahydrodipicolinate reductase: dapB (GDI1260). Alternatively: 2,3,4,5-Tetrahydrodipicolinate + NADP+ + H2O <=> (2S,4S)-4-Hydroxy-2,3,4,5-tetrahydrodipicolinate + NADPH + H+ (R04199, EC 1.17.1.8). Catalysed by 4-hydroxy-tetrahydrodipicolinate reductase: dapB.
(5) 2,3,4,5-Tetrahydrodipicolinate <=> N-Succinyl-2-L-amino-6-oxoheptanedioate. Succinyl-CoA + 2,3,4,5-Tetrahydrodipicolinate + H2O <=> CoA + N-Succinyl-2-L-amino-6-oxoheptanedioate (R04365, EC 2.3.1.117). Catalysed by 2,3,4,5-tetrahydropyridine-2,6-dicarboxylate N-succinyltransferase: dapD (GDI2132).
(6) N-Succinyl-2-L-amino-6-oxoheptanedioate <=> N-Succinyl-LL-2,6-diaminoheptanedioate. N-Succinyl-LL-2,6-diaminoheptanedioate + 2-Oxoglutarate <=> N-Succinyl-2-L-amino-6-oxoheptanedioate + L-Glutamate (R04475, EC 2.6.1.17). Catalysed by acetylornithine/N-succinyldiaminopimelate aminotransferase: argD (GDI1464); N-succinyldiaminopimelate aminotransferase: GDI0527.
(7) N-Succinyl-LL-2,6-diaminoheptanedioate <=> LL-2,6-Diaminoheptanedioate. N-Succinyl-LL-2,6-diaminoheptanedioate + H2O <=> Succinate + LL-2,6-Diaminoheptanedioate (R02734, EC 3.5.1.18). Catalysed by succinyl-diaminopimelate desuccinylase: dapE (GDI2131), GDI2703.
(8) LL-2,6-Diaminoheptanedioate <=> meso-2,6-Diaminoheptanedioate (R02735, EC 5.1.1.7). Catalysed by diaminopimelate epimerase: dapF (GDI2306).
(9) meso-2,6-Diaminoheptanedioate <=> L-Lysine. meso-2,6-Diaminoheptanedioate <=> L-Lysine + CO2 (R00451, EC 4.1.1.20). Catalysed by diaminopimelate decarboxylase: lysA (GDI2973).

## Reaction sequence 8
(1) Cob(II)yrinate a,c diamide <=> Adenosyl cobyrinate a,c diamide. 2 ATP + 2 Cob(II)yrinate a,c diamide + [Reduced NADPH---hemoprotein reductase] <=> 2 Triphosphate + 2 Adenosyl cobyrinate a,c diamide + [Oxidized NADPH---hemoprotein reductase] (R12184, EC 2.5.1.17). Catalysed by cob(I)alamin adenosyltransferase: GDI3114; cob(I)alamin adenosyltransferase: btuR (GDI0033).
(2) Adenosyl cobyrinate a,c diamide <=> Adenosyl cobyrinate hexaamide. Adenosyl cobyrinate a,c diamide + 4 L-Glutamine + 4 ATP + 4 H2O <=> Adenosyl cobyrinate hexaamide + 4 L-Glutamate + 4 Orthophosphate + 4 ADP (R05225, EC 6.3.5.10). Catalysed by adenosylcobyric acid synthase: cobQ (GDI0034).
(3) Adenosyl cobyrinate hexaamide <=> Adenosyl cobinamide. ATP + Adenosyl cobyrinate hexaamide + (R)-1-Aminopropan-2-ol <=> ADP + Orthophosphate + Adenosyl cobinamide (R07302, EC 6.3.1.10). Catalysed by cobalamin biosynthesis protein CobC: cobD (GDI0035); adenosylcobinamide-phosphate synthase: cobD (GDI0655).
(4) Adenosyl cobinamide <=> Adenosyl cobinamide phosphate. Adenosyl cobinamide + ATP <=> Adenosyl cobinamide phosphate + ADP (R05221, EC 2.7.1.156). Catalysed by adenosylcobinamide kinase / adenosylcobinamide-phosphate guanylyltransferase: cobP (GDI0846). Alternatively: Adenosyl cobinamide + GTP <=> Adenosyl cobinamide phosphate + GDP (R06558, EC 2.7.1.156). Catalysed by adenosylcobinamide kinase / adenosylcobinamide-phosphate guanylyltransferase: cobP.
* Alternative to steps 3-4: Adenosyl cobyrinate hexaamide <=> Adenosyl cobinamide phosphate. Adenosyl cobyrinate hexaamide + D-1-Aminopropan-2-ol O-phosphate + ATP <=> Adenosyl cobinamide phosphate + ADP + Orthophosphate (R06529, EC 6.3.1.10). Catalysed by cobalamin biosynthesis protein CobC: cobD; adenosylcobinamide-phosphate synthase: cobD.
(5) Adenosyl cobinamide phosphate <=> Adenosine-GDP-cobinamide. Adenosyl cobinamide phosphate + GTP <=> Adenosine-GDP-cobinamide + Diphosphate (R05222, EC 2.7.7.62). Catalysed by adenosylcobinamide kinase / adenosylcobinamide-phosphate guanylyltransferase: cobP.
(6) New starting compound: Dimethylbenzimidazole <=> N1-(5-Phospho-alpha-D-ribosyl)-5,6-dimethylbenzimidazole. Nicotinate D-ribonucleotide + Dimethylbenzimidazole <=> Nicotinate + N1-(5-Phospho-alpha-D-ribosyl)-5,6-dimethylbenzimidazole + H+ (R04148, EC 2.4.2.21). Catalysed by nicotinate-nucleotide--dimethylbenzimidazole phosphoribosyltransferase: cobT (GDI0845).

The pathway described above: Metabolic pathways - Gluconacetobacter diazotrophicus PA1 5 (Brazil)
KEGG pathway gdi01100
Class: Pathway map
